fatty acid biosynthesis initiation (type I) in an organism or community that the file does not name
Subsystem of filtered-Reactions.tbl (DriesClose/Validation-PaRMMoSaHN), a genome-scale metabolic model of an organism or community that the file does not name. It holds 35 reactions and 6 genes.

1. Acetyl-CoA:carbon-dioxide ligase (ADP-forming), EC 6.4.1.2
   ATP + Acetyl-CoA + H2CO3 -> H+ + ADP + Phosphate + Malonyl-CoA  (cytosol)
   Genes: BPNJPA_01085 and BPNJPA_07110

2. Malonyl-CoA:[acyl-carrier-protein] S-malonyltransferase, EC 2.3.1.39
   Malonyl-CoA + ACP -> CoA + Malonyl-acyl-carrierprotein-  (cytosol)
   Genes: BPNJPA_01115

3. Octanoyl-[acyl-carrier protein]:malonyl-[acyl-carrier-protein] C-acyltransferase (decarboxylating), EC 2.3.1.179, 2.3.1.41
   H+ + Octanoyl-ACP + Malonyl-acyl-carrierprotein- -> CO2 + 3-oxodecanoyl-acp + ACP  (cytosol)
   Genes: BPNJPA_01105 or BPNJPA_01115 or BPNJPA_01130

4. (3R)-3-Hydroxydecanoyl-[acyl-carrier-protein]:NADP+ oxidoreductase, EC 2.3.1.86
   H+ + NADPH + 3-oxodecanoyl-acp -> NADP + (R)-3-Hydroxydecanoyl-[acyl-carrier protein]  (cytosol)
   Genes: BPNJPA_01115

5. (3R)-3-Hydroxybutanoyl-[acyl-carrier-protein] hydro-lyase, EC 2.3.1.86
   (R)-3-Hydroxydecanoyl-[acyl-carrier protein] <-> H2O + (2E)-Decenoyl-[acp]  (cytosol)
   Genes: BPNJPA_01115

6. Decanoyl-[acyl-carrier protein]:malonyl-CoA C-acyltransferase(decarboxylating, oxoacyl- and enoyl-reducing), EC 1.3.1.9
   H+ + NADH + (2E)-Decenoyl-[acp] -> NAD + Decanoyl-ACP  (cytosol)
   Genes: BPNJPA_01115 or BPNJPA_01120

7. Decanoyl-[acyl-carrier protein]:malonyl-[acyl-carrier-protein] C-acyltransferase (decarboxylating), EC 2.3.1.179, 2.3.1.41
   H+ + Decanoyl-ACP + Malonyl-acyl-carrierprotein- -> CO2 + 3-oxododecanoyl-acp + ACP  (cytosol)
   Genes: BPNJPA_01105 or BPNJPA_01115 or BPNJPA_01130

8. (3R)-3-Hydroxydodecanoyl-[acyl-carrier-protein]:NADP+ oxidoreductase, EC 2.3.1.86
   NADP + D-3-Hydroxydodecanoyl-[acp] <-> H+ + NADPH + 3-oxododecanoyl-acp  (cytosol)
   Genes: BPNJPA_01115

9. acetyl-CoA:[acyl-carrier-protein] S-acetyltransferase, EC 2.3.1.180
   Acetyl-CoA + ACP <-> CoA + Acetyl-ACP  (cytosol)
   Genes: BPNJPA_01115 or BPNJPA_01130

10. Acyl-[acyl-carrier-protein]:malonyl-[acyl-carrier-protein] C-acyltransferase (decarboxylating), EC 2.3.1.179, 2.3.1.41
   H+ + Malonyl-acyl-carrierprotein- + Acetyl-ACP -> CO2 + Acetoacetyl-ACP + ACP  (cytosol)
   Genes: BPNJPA_01105 or BPNJPA_01115 or BPNJPA_01130

11. (3R)-3-Hydroxybutanoyl-[acyl-carrier protein]:NADP+ oxidoreductase, EC 2.3.1.86
   NADP + (R)-3-Hydroxybutanoyl-[acyl-carrier protein] <-> H+ + NADPH + Acetoacetyl-ACP  (cytosol)
   Genes: BPNJPA_01115

12. Decanoyl-[acyl-carrier protein]:malonyl-CoA C-acyltransferase(decarboxylating, oxoacyl- and enoyl-reducing and thioester-hydrolysing), EC 2.3.1.86, 2.3.1.85
   H+ + NADPH + (2E)-Decenoyl-[acp] -> NADP + Decanoyl-ACP  (cytosol)
   Genes: BPNJPA_01115

13. Tetradecanoyl-[acyl-carrier protein]:malonyl-[acyl-carrier-protein] C-acyltransferase (decarboxylating), EC 2.3.1.179, 2.3.1.41
   H+ + Myristoyl-ACP + Malonyl-acyl-carrierprotein- -> CO2 + 3-oxohexadecanoyl-acp + ACP  (cytosol)
   Genes: BPNJPA_01105 or BPNJPA_01115 or BPNJPA_01130

14. (3R)-3-Hydroxypalmitoyl-[acyl-carrier-protein]:NADP+ oxidoreductase, EC 2.3.1.86
   NADP + R-3-hydroxypalmitoyl-acyl-carrierprotein- <-> H+ + NADPH + 3-oxohexadecanoyl-acp  (cytosol)
   Genes: BPNJPA_01115

15. dodecanoyl-[acyl-carrier-protein]:malonyl-[acyl-carrier-protein] C-acyltransferase (decarboxylating), EC 2.3.1.179, 2.3.1.41
   H+ + Dodecanoyl-ACP + Malonyl-acyl-carrierprotein- -> CO2 + 3-oxotetradecanoyl-acp + ACP  (cytosol)
   Genes: BPNJPA_01105 or BPNJPA_01115 or BPNJPA_01130

16. (3R)-3-Hydroxytetradecanoyl-[acyl-carrier-protein]:NADP+ oxidoreductase, EC 2.3.1.86
   NADP + HMA <-> H+ + NADPH + 3-oxotetradecanoyl-acp  (cytosol)
   Genes: BPNJPA_01115

17. butyryl-[acyl-carrier protein]:malonyl-[acyl-carrier-protein] C-acyltransferase (decarboxylating), EC 2.3.1.179, 2.3.1.41
   H+ + Butyryl-ACP + Malonyl-acyl-carrierprotein- -> CO2 + 3-Oxohexanoyl-[acp] + ACP  (cytosol)
   Genes: BPNJPA_01105 or BPNJPA_01115 or BPNJPA_01130

18. (3R)-3-Hydroxyhexanoyl-[acyl-carrier-protein]:NADP+ oxidoreductase, EC 2.3.1.86
   NADP + D-3-Hydroxyhexanoyl-[acp] <-> H+ + NADPH + 3-Oxohexanoyl-[acp]  (cytosol)
   Genes: BPNJPA_01115

19. hexanoyl-[acyl-carrier protein]:malonyl-[acyl-carrier-protein] C-acyltransferase (decarboxylating), EC 2.3.1.179, 2.3.1.41
   H+ + Hexanoyl-ACP + Malonyl-acyl-carrierprotein- -> CO2 + 3-oxooctanoyl-acp + ACP  (cytosol)
   Genes: BPNJPA_01105 or BPNJPA_01115 or BPNJPA_01130

20. (3R)-3-Hydroxyoctanoyl-[acyl-carrier-protein]:NADP+ oxidoreductase, EC 2.3.1.86
   NADP + (R)-3-Hydroxyoctanoyl-[acyl-carrier protein] <-> H+ + NADPH + 3-oxooctanoyl-acp  (cytosol)
   Genes: BPNJPA_01115

21. Butyryl-[acyl-carrier protein]:malonyl-CoA C-acyltransferase(decarboxylating, oxoacyl- and enoyl-reducing), EC 1.3.1.9
   H+ + NADH + But-2-enoyl-[acyl-carrier protein] -> NAD + Butyryl-ACP  (cytosol)
   Genes: BPNJPA_01115 or BPNJPA_01120

22. Dodecanoyl-[acyl-carrier protein]:malonyl-CoA C-acyltransferase(decarboxylating, oxoacyl- and enoyl-reducing), EC 1.3.1.9
   H+ + NADH + (2E)-Dodecenoyl-[acp] -> NAD + Dodecanoyl-ACP  (cytosol)
   Genes: BPNJPA_01115 or BPNJPA_01120

23. (3R)-3-Hydroxybutanoyl-[acyl-carrier-protein] hydro-lyase, EC 2.3.1.86
   D-3-Hydroxyhexanoyl-[acp] <-> H2O + (2E)-Hexenoyl-[acp]  (cytosol)
   Genes: BPNJPA_01115

24. Hexanoyl-[acyl-carrier protein]:malonyl-CoA C-acyltransferase(decarboxylating, oxoacyl- and enoyl-reducing), EC 1.3.1.9
   H+ + NADH + (2E)-Hexenoyl-[acp] -> NAD + Hexanoyl-ACP  (cytosol)
   Genes: BPNJPA_01115 or BPNJPA_01120

25. Hexanoyl-[acyl-carrier protein]:oxoacyl- and enoyl-reducing and thioester-hydrolysing), EC 2.3.1.86, 2.3.1.85
   H+ + NADPH + (2E)-Hexenoyl-[acp] -> NADP + Hexanoyl-ACP  (cytosol)
   Genes: BPNJPA_01115 or BPNJPA_01120

26. (3R)-3-Hydroxypalmitoyl-[acyl-carrier-protein] hydro-lyase, EC 2.3.1.86
   R-3-hydroxypalmitoyl-acyl-carrierprotein- <-> H2O + (2E)-Hexadecenoyl-[acp]  (cytosol)
   Genes: BPNJPA_01115

27. Hexadecanoyl-[acyl-carrier protein]:malonyl-CoA C-acyltransferase(decarboxylating, oxoacyl- and enoyl-reducing), EC 1.3.1.9
   H+ + NADH + (2E)-Hexadecenoyl-[acp] -> NAD + hexadecanoyl-acp  (cytosol)
   Genes: BPNJPA_01115 or BPNJPA_01120

28. Hexadecanoyl-[acyl-carrier protein:malonyl-CoA C-acyltransferase(decarboxylating, oxoacyl- and enoyl-reducing and thioester-hydrolysing), EC 2.3.1.86, 2.3.1.85
   H+ + NADPH + (2E)-Hexadecenoyl-[acp] -> NADP + hexadecanoyl-acp  (cytosol)
   Genes: BPNJPA_01115

29. (3R)-3-Hydroxybutanoyl-[acyl-carrier-protein] hydro-lyase, EC 2.3.1.86
   (R)-3-Hydroxyoctanoyl-[acyl-carrier protein] -> H2O + (2E)-Octenoyl-[acp]  (cytosol)
   Genes: BPNJPA_01115

30. Octanoyl-[acyl-carrier protein]:malonyl-CoA C-acyltransferase(decarboxylating, oxoacyl- and enoyl-reducing), EC 1.3.1.9
   H+ + NADH + (2E)-Octenoyl-[acp] -> NAD + Octanoyl-ACP  (cytosol)
   Genes: BPNJPA_01115 or BPNJPA_01120

31. Octanoyl-[acyl-carrier protein]:malonyl-CoA C-acyltransferase(decarboxylating, oxoacyl- and enoyl-reducing and thioester-hydrolysing), EC 2.3.1.86, 2.3.1.85
   H+ + NADPH + (2E)-Octenoyl-[acp] -> NADP + Octanoyl-ACP  (cytosol)
   Genes: BPNJPA_01115 or BPNJPA_01120

32. (3R)-3-Hydroxypalmitoyl-[acyl-carrier-protein] hydro-lyase, EC 2.3.1.86
   HMA <-> H2O + (2E)-Tetradecenoyl-[acp]  (cytosol)
   Genes: BPNJPA_01115

33. Tetradecanoyl-[acyl-carrier protein]:malonyl-CoA C-acyltransferase(decarboxylating, oxoacyl- and enoyl-reducing), EC 1.3.1.9
   H+ + NADH + (2E)-Tetradecenoyl-[acp] -> NAD + Myristoyl-ACP  (cytosol)
   Genes: BPNJPA_01115 or BPNJPA_01120

34. Tetradecanoyl-[acyl-carrier protein]:malonyl-CoA C-acyltransferase(decarboxylating, oxoacyl- and enoyl-reducing and thioester-hydrolysing), EC 2.3.1.86, 2.3.1.85
   H+ + NADPH + (2E)-Tetradecenoyl-[acp] -> NADP + Myristoyl-ACP  (cytosol)
   Genes: BPNJPA_01115

35. Dodecanoyl-[acyl-carrier protein]: malonyl-CoA C-acyltransferase(decarboxylating, oxoacyl- and enoyl-reducing and thioester-hydrolysing), EC 2.3.1.86, 2.3.1.85
   H+ + NADPH + (2E)-Dodecenoyl-[acp] -> NADP + Dodecanoyl-ACP  (cytosol)
   Genes: BPNJPA_01115 or BPNJPA_01120

Genes: BPNJPA_01085, BPNJPA_07110, BPNJPA_01115, BPNJPA_01120, BPNJPA_01105, BPNJPA_01130